Cardiolipin Biosynthesis CL(i-14:0/19:0/22:0/i-22:0) (SMP0328204, PW333893)

Organism: Mus musculus
Category: Metabolite Pathway / Metabolic
Propagated by homology from PW247444

Description:
Cardiolipin (CL) is an important component of the inner mitochondrial membrane where it constitutes about 20% of the total lipid composition. It is essential for the optimal function of numerous enzymes that are involved in mitochondrial energy metabolism (Wikipedia). Cardiolipin biosynthesis occurs mainly in the mitochondria, but there also exists an alternative synthesis route for CDP-diacylglycerol that takes place in the endoplasmic reticulum. This second route may supplement this pathway. All membrane-localized enzymes are coloured dark green in the image. First, dihydroxyacetone phosphate (or glycerone phosphate) from glycolysis is used by the cytosolic enzyme glycerol-3-phosphate dehydrogenase [NAD(+)] to synthesize sn-glycerol 3-phosphate. Second, the mitochondrial outer membrane enzyme glycerol-3-phosphate acyltransferase esterifies an acyl-group to the sn-1 position of sn-glycerol 3-phosphate to form 1-acyl-sn-glycerol 3-phosphate (lysophosphatidic acid or LPA). Third, the enzyme 1-acyl-sn-glycerol-3-phosphate acyltransferase converts LPA into phosphatidic acid (PA or 1,2-diacyl-sn-glycerol 3-phosphate) by esterifying an acyl-group to the sn-2 position of the glycerol backbone. PA is then transferred to the inner mitochondrial membrane to continue cardiolipin synthesis. Fourth, magnesium-dependent phosphatidate cytidylyltransferase catalyzes the conversion of PA into CDP-diacylglycerol. Fifth, CDP-diacylglycerol--glycerol-3-phosphate 3-phosphatidyltransferase synthesizes phosphatidylglycerophosphate (PGP). Sixth, phosphatidylglycerophosphatase and protein-tyrosine phosphatase dephosphorylates PGP to form phosphatidylglycerol (PG). Last, cardiolipin synthase catalyzes the synthesis of cardiolipin by transferring a phosphatidyl group from a second CDP-diacylglycerol to PG. It requires a divalent metal cation cofactor.

Proteins:
Glycerol-3-phosphate dehydrogenase [NAD(+)], cytoplasmic (Gpd1, P13707); Glycerol-3-phosphate dehydrogenase [NAD(+)], cytoplasmic (Gpd1, Q5DTS5); 1-Acyl-sn-glycerol-3-phosphate acyltransferase epsilon (Agpat5, Q9D1E8); 1-acyl-sn-glycerol-3-phosphate acyltransferase epsilon (Agpat5, Q8CGN6); Phosphatidate cytidylyltransferase 2 (Cds2, Q99L43); Phosphatidate cytidylyltransferase 2 (Cds2, Q6NSU1); CDP-diacylglycerol--glycerol-3-phosphate 3-phosphatidyltransferase, mitochondrial (Pgs1, Q8BHF7); CDP-diacylglycerol--glycerol-3-phosphate 3-phosphatidyltransferase, mitochondrial (Pgs1, Q8R4R7); Phosphatidylglycerophosphatase and protein-tyrosine phosphatase 1 (Ptpmt1, Q66GT5); Phosphatidylglycerophosphatase and protein-tyrosine phosphatase 1 (Ptpmt1, Q9D622); Glycerol-3-phosphate acyltransferase; Cardiolipin synthase

Genes in the diagram:
Gpam, Crls1

Metabolites:
Coenzyme A; Cytidine monophosphate; Cytidine triphosphate; Dihydroxyacetone phosphate; Glycerol 3-phosphate; Hydrogen Ion; Isotetradecanoyl-CoA; LysoPA(i-14:0/0:0); NAD; NADH; Nonadecanoyl-CoA; PG(16:0/16:0); Phosphate; Pyrophosphate; Water

Reactions among these elements:
1. Dihydroxyacetone phosphate + NADH => Glycerol 3-phosphate + NAD; catalysed by Glycerol-3-phosphate dehydrogenase [NAD(+)], cytoplasmic (Gpd1)
2. Isotetradecanoyl-CoA + Glycerol 3-phosphate => Coenzyme A + LysoPA(i-14:0/0:0); catalysed by Glycerol-3-phosphate acyltransferase

References:
PMID 3027100, PMID 3755721, PMID 3015943, PMID 1721057, PMID 16682971, PMID 16141072